Lipids in Bacillus subtilis subsp. subtilis str. 168
Subsystem of FuL1_transposed_filled_constrained (YahyaFarooqi/AntiGEM), a genome-scale metabolic model of Bacillus subtilis subsp. subtilis str. 168. It holds 28 reactions and 21 genes.
The model file names no subsystems; reactions are grouped by the subsystem or pathway that their identifiers have in BiGG, VMH, KEGG or MetaCyc, so a group may be only a fragment of its pathway.

1. 3 hydroxyacyl CoA dehydrogenase  acetoacetyl CoA (HACD1_1), EC 1.1.1.35
   Acetoacetyl-CoA + H+ + NADH => S 3 Hydroxybutyryl CoA + NAD+  (cytosol)
   Genes: fadN [BSU32840] or mmgB [BSU24160]
   Rhea 30801, 30802; KEGG R01975; MetaNetX MNXR100541

2. 3 hydroxyacyl CoA dehydratase  3 hydroxybutanoyl CoA (ECOAH1_1), EC 4.2.1.150, 4.2.1.17, 4.2.1.55
   S 3 Hydroxybutyryl CoA => Crotonoyl-CoA + H2O  (cytosol)
   Genes: ldeF [BSU18220] or fadB [BSU28540]
   Rhea 26559, 26558; KEGG R03026; MetaNetX MNXR97883

3. Enoyl CoA hydratase  bacterial (ECOAH2c), EC 4.2.1.17
   S 3 Hydroxyisobutyryl CoA => 2-Methylprop-2-enoyl-CoA + H2O + H+  (cytosol)
   Genes: ldeF [BSU18220] or fadB [BSU28540]
   Rhea 31178, 31177; KEGG R04224; MetaNetX MNXR138263

4. 3 hydroxyacyl CoA dehydratase  3 hydroxydodecanoyl CoA (ECOAH5_1), EC 4.2.1.17, 4.2.1.74
   (S)-3-Hydroxydodecanoyl-CoA => H2O + Trans Dodec 2 enoyl CoA  (cytosol)
   Genes: fadB [BSU28540] or ldeF [BSU18220]
   Rhea 31078, 31075; KEGG R04170; MetaNetX MNXR97890

5. Acyl CoA dehydrogenase  dodecanoyl CoA (ACOAD5_1)
   H+ + NADH + Trans Dodec 2 enoyl CoA => Dodecanoyl CoA n C120CoA + NAD+  (cytosol)
   Genes: mmgC [BSU24150] or acdA [BSU37170]
   MetaNetX MNXR95314

6. Acetyl CoA C acyltransferase  dodecanoyl CoA (ACACT6r_1)
   Acetyl-CoA + Dodecanoyl CoA n C120CoA => 3-Oxotetradecanoyl-CoA + CoA  (cytosol)
   Genes: fadA [BSU32830]
   MetaNetX MNXR95202

7. Fatty acid  CoA ligase  Iso C140 (FACOAL140_ISO)
   ATP + CoA + Fatty acid (Iso-C14:0) => AMP + Iso C140 CoA + Diphosphate  (cytosol)
   Genes: ldeI [BSU18250] or yhfT [BSU10360] or lcfA [BSU28560] or lcfB [BSU10270]
   MetaNetX MNXR99146

8. 1 acylglycerol 3 phosphate O acyltransferase (AGPATr_BS)
   0.01 1 Acyl sn glycerol 3 phsophate + 0.07 Iso C170 CoA + 0.17 Anteiso C170 CoA + 0.01 Iso C140 CoA + 0.2 Iso C150 CoA + 0.34 Anteiso C150 CoA + 0.05 Iso C160 CoA + 0.1 Palmitoyl-CoA (n-C16:0CoA) + 0.03 Stearyl CoA n C180CoA + 0.03 Tetradecanoyl-CoA (n-C14:0CoA) => 0.01 1 2 diacyl sn glycerol 3 phosphate + CoA  (cytosol)
   Genes: plsC [BSU09540]
   MetaNetX MNXR142623

9. Phosphatidic acid phosphatase (PAP_BS)
   0.01 1 2 diacyl sn glycerol 3 phosphate + H2O => 0.01 1 2 diacylglycerol + Phosphate  (cytosol)
   MetaNetX MNXR143266

10. UDP glucosyltransferase  monoglucosyl (UGT1_BS)
   0.01 1 2 diacylglycerol + UDPglucose => H+ + 0.01 Monoglucosyl 1 2 diacylglycerol + UDP  (cytosol)
   Genes: ugtP [BSU21920]
   MetaNetX MNXR143437

11. UDP glucosyltransferase  triglucosyl (UGT2_BS)
   0.01 1 2 diacylglycerol + 3 UDPglucose => 3 H+ + 0.01 Triglucosyl 1 2 diacylglycerol + 3 UDP  (cytosol)
   Genes: ugtP [BSU21920]
   MetaNetX MNXR143438

12. UDP glucosyltransferase  diglucosyl (UGT_BS)
   0.01 1 2 diacylglycerol + 2 UDPglucose => 0.01 Diglucosyl 1 2 diacylglycerol + 2 H+ + 2 UDP  (cytosol)
   Genes: ugtP [BSU21920]
   MetaNetX MNXR143439

13. Phosphatidate cytidylyltransferase (PHCYT_BS)
   0.01 1 2 diacyl sn glycerol 3 phosphate + CTP + H+ => 0.01 CDPdiacylglycerol B subtilis + Diphosphate  (cytosol)
   Genes: cdsA [BSU16540]
   MetaNetX MNXR143280

14. CDPdiacylglycerolsn glycerol 3 phosphate 3 phosphatidyltransferase (CDGPT_BS)
   0.01 CDPdiacylglycerol B subtilis + Glycerol 3-phosphate => CMP + H+ + 0.01 Phosphatidylglycerophosphate B subtilis  (cytosol)
   Genes: pgsA [BSU16920]
   MetaNetX MNXR142707

15. Phosphatidylglycerophosphate phosphohydrolase (PGPPH_BS)
   H2O + 0.01 Phosphatidylglycerophosphate B subtilis => 0.01 Phosphatidylglycerol B subtils + Phosphate  (cytosol)
   MetaNetX MNXR143275

16. Cardiolipin synthase (CLPNS2_BS)
   0.02 Phosphatidylglycerol B subtils => 0.01 Cardiolipin B subtilis + Glycerol  (cytosol)
   Genes: clsB [BSU37190] or clsC [BSU37240] or clsA [BSU36590]
   MetaNetX MNXR142710

17. Lysylphosphatidylglycerol synthesis (LYSLG_BS)
   ATP + L-Lysine + 0.01 Phosphatidylglycerol B subtils => AMP + H+ + 0.01 Lysylphophatidylglycerol + Diphosphate  (cytosol)
   Genes: BG12900
   MetaNetX MNXR143203

18. CDPdiacylglycerol serine O phosphatidyltransferase (CDPDSP_BS)
   0.01 CDPdiacylglycerol B subtilis + L-Serine => CMP + H+ + 0.01 Phosphatidylserine B subtilis  (cytosol)
   Genes: pssA [BSU02270]
   MetaNetX MNXR142709

19. Phosphatidylserine decarboxylase (PSDC_BS)
   0.01 Phosphatidylserine B subtilis => CO2 + 0.01 Phosphatidylethanolamine B subtilis  (cytosol)
   Genes: psd [BSU02290]
   MetaNetX MNXR143322

20. Glycerol 3 phosphate O acyltransferase (G3POA_BS)
   0.07 Iso C170 CoA + 0.17 Anteiso C170 CoA + 0.01 Iso C140 CoA + 0.2 Iso C150 CoA + 0.34 Anteiso C150 CoA + 0.05 Iso C160 CoA + Glycerol 3-phosphate + 0.1 Palmitoyl-CoA (n-C16:0CoA) + 0.03 Stearyl CoA n C180CoA + 0.03 Tetradecanoyl-CoA (n-C14:0CoA) => 0.01 1 Acyl sn glycerol 3 phsophate + CoA  (cytosol)
   MetaNetX MNXR143119

21. Fatty acid  CoA ligase  Iso C150 (FACOAL150_ISO)
   ATP + CoA + Fatty acid (Iso-C15:0) => AMP + Iso C150 CoA + Diphosphate  (cytosol)
   Genes: yhfT [BSU10360] or ldeI [BSU18250] or lcfA [BSU28560] or lcfB [BSU10270]
   MetaNetX MNXR99151

22. Acyl CoA dehydrogenase  decanoyl CoA (ACOAD4_1), EC 1.3.99.3
   Trans-Dec-2-enoyl-CoA + H+ + NADH => Decanoyl CoA + NAD+  (cytosol)
   Genes: acdA [BSU37170] or mmgC [BSU24150]
   MetaNetX MNXR95312

23. Acetyl CoA C acyltransferase  decanoyl CoA (ACACT5r_1), EC 2.3.1.16
   Acetyl-CoA + Decanoyl CoA => 3-Oxododecanoyl-CoA + CoA  (cytosol)
   Genes: fadA [BSU32830]
   Rhea 31186, 31184; KEGG R04742; MetaNetX MNXR95200

24. Acyl-CoA dehydrogenase (hexadecanoyl-CoA) (ACOAD7)
   H+ + Trans-Hexadec-2-enoyl-CoA + NADH => NAD+ + Palmitoyl-CoA (n-C16:0CoA)  (cytosol)
   Genes: mmgC [BSU24150] or acdA [BSU37170]
   Rhea 46074, 46073; MetaNetX MNXR95316

25. Fatty acid  CoA ligase  Iso C170 (FACOAL170_ISO)
   ATP + CoA + Fatty acid (Iso-C17:0) => AMP + Iso C170 CoA + Diphosphate  (cytosol)
   Genes: yhfT [BSU10360] or ldeI [BSU18250] or lcfB [BSU10270] or lcfA [BSU28560]
   MetaNetX MNXR99160

26. Fatty acid  CoA ligase  anteiso C170 (FACOAL170_anteiso)
   ATP + CoA + Fatty acid (Anteiso-C17:0) => AMP + Anteiso C170 CoA + Diphosphate  (cytosol)
   Genes: lcfA [BSU28560] or lcfB [BSU10270] or yhfT [BSU10360] or ldeI [BSU18250]
   MetaNetX MNXR99161

27. Fatty acid  CoA ligase  anteiso C150 (FACOAL150_anteiso)
   ATP + CoA + Fatty acid (Anteiso-C15:0) => AMP + Anteiso C150 CoA + Diphosphate  (cytosol)
   Genes: lcfA [BSU28560] or ldeI [BSU18250] or yhfT [BSU10360] or lcfB [BSU10270]
   MetaNetX MNXR99152

28. Fatty acid  CoA ligase  Iso C160 (FACOAL160_ISO)
   ATP + CoA + Fatty acid (iso-C16:0) => AMP + Iso C160 CoA + Diphosphate  (cytosol)
   Genes: lcfB [BSU10270] or yhfT [BSU10360] or ldeI [BSU18250] or lcfA [BSU28560]
   MetaNetX MNXR99154